Lactobacillus rhamnosus strain Lrh31 (Tjmoutinho/Lactobacillus): Chloroalkane and chloroalkene degradation
Organism: Lacticaseibacillus rhamnosus
3 reactions and 3 genes.
The model file names no subsystems; reactions are grouped by the subsystem or pathway that their identifiers have in BiGG, VMH, KEGG or MetaCyc, so a group may be only a fragment of its pathway.

- NAD + trans-3-Chloro-2-propene-1-ol <-> NADH + H+ + 3-Chloroallyl aldehyde in the cytosol. trans-3-Chloro-2-propene-1-ol:NAD+ oxidoreductase (EC 1.1.1.1), encoded by 47715_._140_._peg_._2285 or 47715_._140_._peg_._402.
- NAD + cis-3-Chloro-2-propene-1-ol <-> NADH + H+ + cis-3-Chloroallyl aldehyde in the cytosol. cis-3-Chloro-2-propene-1-ol:NAD+ oxidoreductase (EC 1.1.1.1), encoded by 47715_._140_._peg_._2285 or 47715_._140_._peg_._402.
- H2O + Dichloromethane <-> Formaldehyde + 2 H+ + 2 Cl- in the cytosol. dichloromethane chloride-lyase (adding H2O; chloride-hydrolysing; formaldehyde-forming) (EC 4.5.1.3), encoded by 47715_._140_._peg_._1582.

Genes: 47715_._140_._peg_._2285, 47715_._140_._peg_._402, 47715_._140_._peg_._1582